Galactose metabolism - Brachyspira pilosicoli P43/6/78
KEGG pathway bpip00052
Organism: Brachyspira pilosicoli P43/6/78 (Prokaryotes > Bacteria > Spirochaetota > Brachyspira)
Derived from the reference map by orthology, which does not show that the pathway is active here.
Only part of this genome's gene assignments is listed here.
Class: Metabolism > Carbohydrate metabolism

## Galactose degradation, Leloir pathway, galactose => alpha-D-glucose-1P (module M00632, complete in this genome)
1. D-Galactose <=> alpha-D-Galactose (R10619, EC 5.1.3.3). Catalysed by aldose 1-epimerase: BPP43_05315, BPP43_11785.
2. alpha-D-Galactose => alpha-D-Galactose 1-phosphate. ATP + alpha-D-Galactose <=> ADP + alpha-D-Galactose 1-phosphate (R01092, EC 2.7.1.6). Catalysed by galactokinase: BPP43_02445, BPP43_08425.
3. alpha-D-Galactose 1-phosphate + UDP-glucose <=> UDP-alpha-D-galactose + D-Glucose 1-phosphate. UDP-glucose + alpha-D-Galactose 1-phosphate <=> D-Glucose 1-phosphate + UDP-alpha-D-galactose (R00955, EC 2.7.7.12). Catalysed by UDPglucose--hexose-1-phosphate uridylyltransferase: BPP43_02640, BPP43_11470.
4. UDP-alpha-D-galactose <=> UDP-glucose. UDP-glucose <=> UDP-alpha-D-galactose (R00291, EC 5.1.3.2). Catalysed by UDP-glucose 4-epimerase: BPP43_00865.

## Further reactions
- D-Tagatose 6-phosphate <=> D-Tagatose 1,6-bisphosphate. D-Tagatose 6-phosphate + ATP <=> D-Tagatose 1,6-bisphosphate + ADP (R03236, EC 2.7.1.11). Catalysed by 6-phosphofructokinase 1: BPP43_10595.
- D-Tagatose 6-phosphate <=> D-Tagatose 1,6-bisphosphate. CTP + D-Tagatose 6-phosphate <=> CDP + D-Tagatose 1,6-bisphosphate (R03237, EC 2.7.1.11). Catalysed by 6-phosphofructokinase 1: BPP43_10595.
- D-Tagatose 6-phosphate <=> D-Tagatose 1,6-bisphosphate. UTP + D-Tagatose 6-phosphate <=> UDP + D-Tagatose 1,6-bisphosphate (R03238, EC 2.7.1.11). Catalysed by 6-phosphofructokinase 1: BPP43_10595.
- D-Tagatose 6-phosphate <=> D-Tagatose 1,6-bisphosphate. ITP + D-Tagatose 6-phosphate <=> IDP + D-Tagatose 1,6-bisphosphate (R03239, EC 2.7.1.11). Catalysed by 6-phosphofructokinase 1: BPP43_10595.
- Lactose => alpha-D-Glucose + D-Galactose. Lactose + H2O <=> alpha-D-Glucose + D-Galactose (R01678, EC 3.2.1.23). Catalysed by beta-galactosidase: BPP43_01970.
- alpha-D-Glucose <=> alpha-D-Glucose 6-phosphate. ATP + alpha-D-Glucose <=> ADP + alpha-D-Glucose 6-phosphate (R01786, EC 2.7.1.2). Catalysed by glucokinase: BPP43_06465.
- Galactan => D-Galactose. Galactan + H2O <=> D-Galactose + Galactan (R01105, EC 3.2.1.23). Catalysed by beta-galactosidase: BPP43_01970.
- alpha-D-Galactosyl-(1->3)-1D-myo-inositol <=> D-Galactose + myo-Inositol. alpha-D-Galactosyl-(1->3)-1D-myo-inositol + H2O <=> myo-Inositol + D-Galactose (R01194, EC 3.2.1.22). Catalysed by alpha-galactosidase: BPP43_01660.
- Raffinose => Sucrose. Raffinose + H2O <=> D-Galactose + Sucrose (R01103, EC 3.2.1.22). Catalysed by alpha-galactosidase: BPP43_01660.
- Sucrose => D-Glucose + D-Fructose. Sucrose + H2O <=> D-Fructose + D-Glucose (R00801, EC 3.2.1.26). Catalysed by beta-fructofuranosidase: BPP43_10290.
- Raffinose => Melibiose. Raffinose + H2O <=> Melibiose + D-Fructose (R02410, EC 3.2.1.26). Catalysed by beta-fructofuranosidase: BPP43_10290.
- Melibiose => D-Galactose + D-Glucose. Melibiose + H2O <=> D-Galactose + D-Glucose (R01101, EC 3.2.1.22). Catalysed by alpha-galactosidase: BPP43_01660.
- Stachyose => D-Galactose + Raffinose. Stachyose + H2O <=> Raffinose + D-Galactose (R03634, EC 3.2.1.22). Catalysed by alpha-galactosidase: BPP43_01660.
- Stachyose => D-Gal alpha 1->6D-Gal alpha 1->6D-Glucose. Stachyose + H2O <=> D-Gal alpha 1->6D-Gal alpha 1->6D-Glucose + D-Fructose (R03635, EC 3.2.1.26). Catalysed by beta-fructofuranosidase: BPP43_10290.
- D-Gal alpha 1->6D-Gal alpha 1->6D-Glucose => Melibiose + D-Galactose. D-Gal alpha 1->6D-Gal alpha 1->6D-Glucose + H2O <=> D-Galactose + Melibiose (R05549, EC 3.2.1.22). Catalysed by alpha-galactosidase: BPP43_01660.
- D-Glucose 1-phosphate <=> alpha-D-Glucose 6-phosphate (R00959, EC 5.4.2.2). Catalysed by phosphoglucomutase: BPP43_09310.
- 3-beta-D-Galactosyl-sn-glycerol <=> Glycerol + D-Galactose. 3-beta-D-Galactosyl-sn-glycerol + H2O <=> D-Galactose + Glycerol (R01104, EC 3.2.1.22). Catalysed by alpha-galactosidase: BPP43_01660.
- Epimelibiose <=> D-Mannose + D-Galactose. Epimelibiose + H2O <=> D-Mannose + D-Galactose (R01329, EC 3.2.1.22). Catalysed by alpha-galactosidase: BPP43_01660.
- Melibiitol <=> D-Sorbitol + D-Galactose. Melibiitol + H2O <=> D-Sorbitol + D-Galactose (R02926, EC 3.2.1.22). Catalysed by alpha-galactosidase: BPP43_01660.

## Modules complete in this genome
- Galactose degradation, Leloir pathway, galactose => alpha-D-glucose-1P (M00632)
- UDP-Gal biosynthesis, Gal => UDP-Gal (M00554)
